# Biosynthesis of amino acids - Styela clava (leathery sea squirt)
KEGG pathway sclv01230
Organism: Styela clava (leathery sea squirt) (Eukaryotes > Animals > other Chordates > Tunicates)
The steps and any description are KEGG's general ones. This genome's genes are matched to them by orthology.
Class: Pathway map

This map presents a modular architecture of the biosynthesis pathways of twenty amino acids, which may be viewed as consisting of the core part and its extensions. The core part is the KEGG module for conversion of three-carbon compounds from glyceraldehyde-3P to pyruvate, together with the pathways around serine and glycine. This KEGG module is the most conserved one in the KEGG MODULE database and is found in almost all the completely sequenced genomes. The extensions are the pathways containing the reaction modules RM001, RM033, RM032, and RM002 for biosynthesis of branched-chain amino acids (left) and basic amino acids (bottom), and the pathways for biosynthesis of histidine and aromatic amino acids (top right). It is interesting to note that the so-called essential amino acids that cannot be synthesized in human and other organisms generally appear in these extensions. Furthermore, the bottom extension of basic amino acids appears to be most divergent containing multiple pathways for lysine biosynthesis and multiple gene sets for arginine biosynthesis.

Glycolysis, core module involving three-carbon compounds (module M00002, complete in this genome):
(1) Glycerone phosphate <=> D-Glyceraldehyde 3-phosphate. D-Glyceraldehyde 3-phosphate <=> Glycerone phosphate (R01015, EC 5.3.1.1). Catalysed by triosephosphate isomerase (TIM): 120331231.
(2) D-Glyceraldehyde 3-phosphate <=> 3-Phospho-D-glyceroyl phosphate. D-Glyceraldehyde 3-phosphate + Orthophosphate + NAD+ <=> 3-Phospho-D-glyceroyl phosphate + NADH + H+ (R01061, EC 1.2.1.12). Catalysed by glyceraldehyde 3-phosphate dehydrogenase (phosphorylating): 120345860.
(3) 3-Phospho-D-glyceroyl phosphate <=> 3-Phospho-D-glycerate. ATP + 3-Phospho-D-glycerate <=> ADP + 3-Phospho-D-glyceroyl phosphate (R01512, EC 2.7.2.3). Catalysed by phosphoglycerate kinase: 120326164, 120336663.
(4) 3-Phospho-D-glycerate <=> 2-Phospho-D-glycerate. 2-Phospho-D-glycerate <=> 3-Phospho-D-glycerate (R01518, EC 5.4.2.11). Catalysed by 2,3-bisphosphoglycerate-dependent phosphoglycerate mutase: 120340892, 120347937.
(5) 2-Phospho-D-glycerate <=> Phosphoenolpyruvate. 2-Phospho-D-glycerate <=> Phosphoenolpyruvate + H2O (R00658, EC 4.2.1.11). Catalysed by enolase 1/2/3: 120328239; enolase 4: 120339436.
(6) Phosphoenolpyruvate => Pyruvate. ATP + Pyruvate <=> ADP + Phosphoenolpyruvate (R00200, EC 2.7.1.40). Catalysed by pyruvate kinase: 120333264.

Citrate cycle, first carbon oxidation, oxaloacetate => 2-oxoglutarate (module M00010, complete in this genome):
(1) Oxaloacetate + Acetyl-CoA => Citrate. Citrate + CoA <=> Acetyl-CoA + H2O + Oxaloacetate (R00351, EC 2.3.3.1). Catalysed by citrate synthase: 120342033.
(2) Citrate => Isocitrate. Citrate <=> cis-Aconitate + H2O (R01325, EC 4.2.1.3). Catalysed by aconitate hydratase: 120329409, 120332576. Then: Isocitrate <=> cis-Aconitate + H2O (R01900, EC 4.2.1.3). Catalysed by aconitate hydratase: 120329409, 120332576. Alternatively: Citrate <=> Isocitrate (R01324, EC 4.2.1.3). Catalysed by aconitate hydratase: 120329409, 120332576.
(3) Isocitrate => 2-Oxoglutarate. Isocitrate + NADP+ <=> Oxalosuccinate + NADPH + H+ (R01899, EC 1.1.1.42). Catalysed by isocitrate dehydrogenase: 120326682, 120329359. Then: Oxalosuccinate <=> 2-Oxoglutarate + CO2 (R00268, EC 1.1.1.42). Catalysed by isocitrate dehydrogenase: 120326682, 120329359. Alternatively: Isocitrate + NADP+ <=> 2-Oxoglutarate + CO2 + NADPH + H+ (R00267, EC 1.1.1.42). Catalysed by isocitrate dehydrogenase: 120326682, 120329359. Alternatively: Isocitrate + NAD+ <=> 2-Oxoglutarate + CO2 + NADH + H+ (R00709, EC 1.1.1.41). Catalysed by isocitrate dehydrogenase (NAD+): 120325462, 120338436, 120339651.

Serine biosynthesis, glycerate-3P => serine (module M00020, complete in this genome):
(1) 3-Phospho-D-glycerate <=> 3-Phosphonooxypyruvate. 3-Phospho-D-glycerate + NAD+ <=> 3-Phosphonooxypyruvate + NADH + H+ (R01513, EC 1.1.1.95). Catalysed by D-3-phosphoglycerate dehydrogenase / 2-oxoglutarate reductase: 120342357.
(2) 3-Phosphonooxypyruvate <=> O-Phospho-L-serine. O-Phospho-L-serine + 2-Oxoglutarate <=> 3-Phosphonooxypyruvate + L-Glutamate (R04173, EC 2.6.1.52). Catalysed by phosphoserine aminotransferase: 120337864.
(3) O-Phospho-L-serine => L-Serine. O-Phospho-L-serine + H2O <=> L-Serine + Orthophosphate (R00582, EC 3.1.3.3). Catalysed by phosphoserine phosphatase: 120327813.

Proline biosynthesis, glutamate => proline (module M00015, complete in this genome):
(1) L-Glutamate => L-Glutamyl 5-phosphate. ATP + L-Glutamate <=> ADP + L-Glutamyl 5-phosphate (R00239, EC 2.7.2.11). Catalysed by delta-1-pyrroline-5-carboxylate synthetase: 120337724.
(2) L-Glutamyl 5-phosphate => L-Glutamate 5-semialdehyde. L-Glutamate 5-semialdehyde + Orthophosphate + NADP+ <=> L-Glutamyl 5-phosphate + NADPH + H+ (R03313, EC 1.2.1.41). Catalysed by delta-1-pyrroline-5-carboxylate synthetase: 120337724.
(3) L-Glutamate 5-semialdehyde => (S)-1-Pyrroline-5-carboxylate. L-Glutamate 5-semialdehyde <=> (S)-1-Pyrroline-5-carboxylate + H2O (R03314). Non-enzymatic.
(4) (S)-1-Pyrroline-5-carboxylate => L-Proline. L-Proline + NADP+ <=> (S)-1-Pyrroline-5-carboxylate + NADPH + H+ (R01251, EC 1.5.1.2). Catalysed by pyrroline-5-carboxylate reductase: 120326425, 120326427, 120332553.

Arginine biosynthesis, ornithine => arginine (module M00844, complete in this genome):
(1) Carbamoyl phosphate + L-Ornithine => L-Citrulline. Carbamoyl phosphate + L-Ornithine <=> Orthophosphate + L-Citrulline (R01398, EC 2.1.3.3). Catalysed by ornithine carbamoyltransferase: 120329553, 120330435.
(2) L-Citrulline + L-Aspartate => N-(L-Arginino)succinate. ATP + L-Citrulline + L-Aspartate <=> AMP + Diphosphate + N-(L-Arginino)succinate (R01954, EC 6.3.4.5). Catalysed by argininosuccinate synthase: 120344914.
(3) N-(L-Arginino)succinate => L-Arginine + Fumarate. N-(L-Arginino)succinate <=> Fumarate + L-Arginine (R01086, EC 4.3.2.1). Catalysed by argininosuccinate lyase: 120345767.

Cysteine biosynthesis, homocysteine + serine => cysteine (module M00338, complete in this genome):
(1) L-Serine + L-Homocysteine => L-Cystathionine. L-Serine + L-Homocysteine <=> L-Cystathionine + H2O (R01290, EC 4.2.1.22). Catalysed by cystathionine beta-synthase: 120326886.
(2) L-Cystathionine => L-Cysteine. L-Cystathionine + H2O <=> L-Cysteine + Ammonia + 2-Oxobutanoate (R01001, EC 4.4.1.1). Catalysed by cystathionine gamma-lyase: 120336122.

Pentose phosphate pathway, non-oxidative phase, fructose-6P => ribose-5P (module M00007, partly present):
(1) D-Fructose 6-phosphate + D-Glyceraldehyde 3-phosphate <=> D-Erythrose 4-phosphate + D-Xylulose 5-phosphate (R01067, EC 2.2.1.1). Catalysed by transketolase: 120334075.
(2) D-Erythrose 4-phosphate + D-Fructose 6-phosphate <=> Sedoheptulose 7-phosphate + D-Glyceraldehyde 3-phosphate. Sedoheptulose 7-phosphate + D-Glyceraldehyde 3-phosphate <=> D-Erythrose 4-phosphate + D-Fructose 6-phosphate (R08575, EC 2.2.1.2). Catalysed by transaldolase: 120331096.
(3) Sedoheptulose 7-phosphate + D-Glyceraldehyde 3-phosphate <=> D-Ribose 5-phosphate + D-Xylulose 5-phosphate (R01641, EC 2.2.1.1). Catalysed by transketolase: 120334075.
(4) D-Xylulose 5-phosphate <=> D-Ribulose 5-phosphate. D-Ribulose 5-phosphate <=> D-Xylulose 5-phosphate (R01529, EC 5.1.3.1). Catalysed by ribulose-phosphate 3-epimerase: 120346011.
(5) D-Ribulose 5-phosphate <=> D-Ribose 5-phosphate. Reaction R01056. No gene is listed for this step.

Further reactions:
- 3-Methyl-2-oxobutanoic acid <=> L-Valine. L-Valine + 2-Oxoglutarate <=> 3-Methyl-2-oxobutanoic acid + L-Glutamate (R01214, EC 2.6.1.42). Catalysed by branched-chain amino acid aminotransferase: 120345385.
- (S)-3-Methyl-2-oxopentanoic acid <=> L-Isoleucine. L-Isoleucine + 2-Oxoglutarate <=> (S)-3-Methyl-2-oxopentanoic acid + L-Glutamate (R02199, EC 2.6.1.42). Catalysed by branched-chain amino acid aminotransferase: 120345385.
- L-Homocysteine => L-Methionine. 5-Methyltetrahydrofolate + L-Homocysteine <=> Tetrahydrofolate + L-Methionine (R00946, EC 2.1.1.13). Catalysed by 5-methyltetrahydrofolate--homocysteine methyltransferase: 120338414, 120344035.
- L-Threonine => 2-Oxobutanoate. L-Threonine <=> 2-Oxobutanoate + Ammonia (R00996, EC 4.3.1.19). Catalysed by threonine dehydratase: 120332148, 120348572; L-serine/L-threonine ammonia-lyase: 120327216.
- L-Methionine => S-Adenosyl-L-methionine. Orthophosphate + Diphosphate + S-Adenosyl-L-methionine <=> ATP + L-Methionine + H2O (R00177, EC 2.5.1.6). Catalysed by S-adenosylmethionine synthetase: 120347189, 120347374.
- N-Acetylornithine => L-Ornithine. N-Acetylornithine + H2O <=> Acetate + L-Ornithine (R00669, EC 3.5.1.14). Catalysed by aminoacylase: 120330375, 120334015, 120343054, 120343197, 120343198.
- Ammonia => Carbamoyl phosphate. 2 ATP + Ammonia + CO2 + H2O <=> 2 ADP + Orthophosphate + Carbamoyl phosphate (R00149, EC 6.3.4.16). Catalysed by carbamoyl-phosphate synthase (ammonia): 120327643, 120328367.
- D-Fructose 6-phosphate <=> D-Fructose 1,6-bisphosphate. ATP + D-Fructose 6-phosphate <=> ADP + D-Fructose 1,6-bisphosphate (R00756, EC 2.7.1.11). Catalysed by 6-phosphofructokinase 1: 120338191, 120342241.
- D-Fructose 1,6-bisphosphate <=> D-Glyceraldehyde 3-phosphate. D-Fructose 1,6-bisphosphate <=> Glycerone phosphate + D-Glyceraldehyde 3-phosphate (R01068, EC 4.1.2.13). Catalysed by fructose-bisphosphate aldolase, class I: 120334254.
- Phenylpyruvate => L-Phenylalanine. L-Phenylalanine + 2-Oxoglutarate <=> Phenylpyruvate + L-Glutamate (R00694, EC 2.6.1.1). Catalysed by aspartate aminotransferase, cytoplasmic: 120347190; aspartate aminotransferase, mitochondrial: 120334175.
- 3-(4-Hydroxyphenyl)pyruvate => L-Tyrosine. L-Tyrosine + 2-Oxoglutarate <=> 3-(4-Hydroxyphenyl)pyruvate + L-Glutamate (R00734, EC 2.6.1.1). Catalysed by aspartate aminotransferase, cytoplasmic: 120347190; aspartate aminotransferase, mitochondrial: 120334175.
- O-Acetyl-L-serine + Hydrogen sulfide => L-Cysteine. O-Acetyl-L-serine + Hydrogen sulfide <=> L-Cysteine + Acetate (R00897, EC 2.5.1.47). Catalysed by cysteine synthase: 120331674.
- D-Ribose 5-phosphate => 5-Phospho-alpha-D-ribose 1-diphosphate. ATP + D-Ribose 5-phosphate <=> AMP + 5-Phospho-alpha-D-ribose 1-diphosphate (R01049, EC 2.7.6.1). Catalysed by ribose-phosphate pyrophosphokinase: 120346700.
- Pyruvate => Oxaloacetate. ATP + Pyruvate + HCO3- <=> ADP + Orthophosphate + Oxaloacetate (R00344, EC 6.4.1.1). Catalysed by pyruvate carboxylase: 120338813.
- L-Aspartate <=> Oxaloacetate. L-Aspartate + 2-Oxoglutarate <=> Oxaloacetate + L-Glutamate (R00355, EC 2.6.1.1). Catalysed by aspartate aminotransferase, cytoplasmic: 120347190; aspartate aminotransferase, mitochondrial: 120334175.
- L-Glutamate => L-Glutamine. ATP + L-Glutamate + Ammonia <=> ADP + Orthophosphate + L-Glutamine (R00253, EC 6.3.1.2). Catalysed by glutamine synthetase: 120342089.
- L-Threonine <=> Glycine. L-Threonine <=> Glycine + Acetaldehyde (R00751, EC 4.1.2.48). Catalysed by threonine aldolase: 120337537.
- Glycine <=> L-Serine. 5,10-Methylenetetrahydrofolate + Glycine + H2O <=> Tetrahydrofolate + L-Serine (R00945, EC 2.1.2.1). Catalysed by glycine hydroxymethyltransferase: 120330976, 120336526, 120342759.
- L-Serine => Pyruvate. L-Serine <=> Pyruvate + Ammonia (R00220, EC 4.3.1.17, 4.3.1.19). Catalysed by threonine dehydratase: 120332148, 120348572; L-serine/L-threonine ammonia-lyase: 120327216.
- 2-Oxoglutarate <=> L-Glutamate. L-Alanine + 2-Oxoglutarate <=> Pyruvate + L-Glutamate (R00258, EC 2.6.1.2). Catalysed by alanine transaminase: 120338926.
- (S)-1-Pyrroline-5-carboxylate => L-Proline. L-Proline + NAD+ <=> (S)-1-Pyrroline-5-carboxylate + NADH + H+ (R01248, EC 1.5.1.2). Catalysed by pyrroline-5-carboxylate reductase: 120326425, 120326427, 120332553.
- O-Phospho-L-serine => L-Cysteine. O-Phospho-L-serine + Hydrogen sulfide <=> L-Cysteine + Orthophosphate (R07274, EC 2.5.1.47). Catalysed by cysteine synthase: 120331674.
- L-Phenylalanine => L-Tyrosine. Tetrahydrobiopterin + L-Phenylalanine + Oxygen <=> Dihydrobiopterin + L-Tyrosine + H2O (R01795, EC 1.14.16.1). Catalysed by phenylalanine-4-hydroxylase: 120330756.
- L-Leucine <=> 4-Methyl-2-oxopentanoate. L-Leucine + 2-Oxoglutarate <=> 4-Methyl-2-oxopentanoate + L-Glutamate (R01090, EC 2.6.1.42). Catalysed by branched-chain amino acid aminotransferase: 120345385.

Modules complete in this genome:
- Serine biosynthesis, glycerate-3P => serine (M00020)
- Cysteine biosynthesis, homocysteine + serine => cysteine (M00338)
- Citrate cycle, first carbon oxidation, oxaloacetate => 2-oxoglutarate (M00010)
- Glycolysis, core module involving three-carbon compounds (M00002)
- PRPP biosynthesis, ribose-5P => PRPP (M00005)
- Proline biosynthesis, glutamate => proline (M00015)
- Arginine biosynthesis, ornithine => arginine (M00844)
